One subsystem of AGORA2 Aeromonas hydrophila 14, a genome-scale metabolic model of Aeromonas hydrophila 14, version 2.01: 196 reactions and 73 genes (part 1 of 2).

reaction | equation | compartment | EC | gene rule | PMID
2-Acetyl-1-alkyl-sn-glycerol acetylhydrolase | 1-Alkyl-2-acetyl-sn-glycerol + H2O <=> 1-Alkyl-sn-glycerol + Acetate + H+ | cytosol | - | WP_005300859.1 | -
Acetyl-CoA:1-alkyl-sn-glycero-3-phosphate 2-O-acetyltransferase | 1-alkyl-sn-glycerol 3-phosphate(1-) + Acetyl-CoA + H+ <=> 2-Acetyl-1-alkyl-sn-glycero-3-phosphate + CoA | cytosol | - | IC34_RS09675 or WP_005298408.1 | -
14-methyl-hexa-decanoyl-ACP[acyl-carrier-protein] transferase | 14-methyl-hexa-decanoyl-ACP + CoA <=> acyl carrier protein + fa12coa,Anteiso-C17:0 CoA Anteisoheptadecanoyl-CoA | cytosol | 2.3.1.180 | IC34_RS12845 or WP_017764489.1 | -
2-methylbutanoyl-CoA[acyl-carrier-protein] transferase | 2-methylbutanoyl-CoA(4-) + acyl carrier protein <=> 2-methylbutanoyl-ACP,2-methylbutyryl-ACP + CoA | cytosol | 2.3.1.180 | IC34_RS12845 or WP_017764489.1 | -
12-methyl-tetra-decanoyl-ACP[acyl-carrier-protein] transferase | 12-methyl-tetra-decanoyl-ACP + CoA <=> acyl carrier protein + fa4coa,Anteiso-C15:0 CoA Anteisopentadecanoyl-CoA | cytosol | 2.3.1.180 | IC34_RS12845 or WP_017764489.1 | -
2-methylpropionyl-CoA[acyl-carrier-protein] transferase | acyl carrier protein + isobutyryl-CoA(4-) <=> 2-methylpropionyl-ACP,isobutyryl-ACP + CoA | cytosol | 2.3.1.180 | WP_017764489.1 or IC34_RS12845 | -
14-methyl-pentadecanoyl-ACP[acyl-carrier-protein] transferase | 14-methyl-pentadecanoyl-ACP + CoA <=> acyl carrier protein + fa6coa,Iso-C16:0 CoA Isohexadecanoyl-CoA | cytosol | 2.3.1.180 | IC34_RS12845 or WP_017764489.1 | -
15-methyl-hexa-decanoyl-ACP[acyl-carrier-protein] transferase | 15-methyl-hexa-decanoyl-ACP + CoA <=> acyl carrier protein + fa11coa, Iso-C17:0 CoA Isoheptadecanoyl-CoA | cytosol | 2.3.1.180 | WP_017764489.1 or IC34_RS12845 | -
13-methyl-tetra-decanoyl-ACP[acyl-carrier-protein] transferase | 13-methyl-tetra-decanoyl-ACP + CoA <=> acyl carrier protein + fa3coa,Iso-C15:0 CoA Isopentadecanoyl-CoA | cytosol | 2.3.1.180 | WP_017764489.1 or IC34_RS12845 | -
12-methyl-tridecanoyl-ACP[acyl-carrier-protein] transferase | 12-methyl-tridecanoyl-ACP + CoA <=> acyl carrier protein + fa1coa,Iso-C14:0 CoA Isotetradecanoyl-CoA | cytosol | 2.3.1.180 | IC34_RS12845 or WP_017764489.1 | -
3-methylbutanoyl-CoA[acyl-carrier-protein] transferase | acyl carrier protein + Isovaleryl-CoA <=> 3-methylbutanoyl-ACP,isovaleryl-ACP + CoA | cytosol | 2.3.1.180 | WP_017764489.1 or IC34_RS12845 | -
hexadecanoyl-ACP[acyl-carrier-protein] transferase | CoA + Palmitoyl-ACP (n-C16:0ACP) <=> acyl carrier protein + Palmitoyl-CoA (n-C16:0CoA) | cytosol | 2.3.1.180 | IC34_RS12845 or WP_017764489.1 | -
stearyl-ACP[acyl-carrier-protein] transferase | CoA + Octadecanoyl-ACP (n-C18:0ACP) <=> acyl carrier protein + Stearoyl-CoA (n-C18:0CoA) | cytosol | 2.3.1.180 | WP_017764489.1 or IC34_RS12845 | -
tetradecanoyl-ACP[acyl-carrier-protein] transferase | CoA + Myristoyl-ACP (n-C14:0ACP) <=> acyl carrier protein + Tetradecanoyl-CoA (n-C14:0CoA) | cytosol | 2.3.1.180 | IC34_RS12845 or WP_017764489.1 | -
myristoyl-1-acylglycerol-3-phosphate O-acyltransferase | 1-tetradecanoyl-sn-glycerol 3-phosphate + Tetradecanoyl-CoA (n-C14:0CoA) => CoA + 1,2-ditetradecanoyl-sn-glycerol 3-phosphate | cytosol | 2.3.1.51 | WP_017766373.1 or IC34_RS17705 or WP_005305253.1 | -
CDP-diacylglycerol synthetase (n-C14:0) | CTP + H+ + 1,2-ditetradecanoyl-sn-glycerol 3-phosphate => CDP-1,2-ditetradecanoylglycerol + Diphosphate | cytosol | 2.7.7.41 | IC34_RS06975 or WP_005303453.1 | -
Phosphatidylglycerol synthase (n-C14:0) | CDP-1,2-ditetradecanoylglycerol + Glycerol 3-phosphate => CMP + H+ + Phosphatidylglycerophosphate (ditetradecanoyl, n-C14:0) | cytosol | 2.7.8.5 | WP_005302692.1 or IC34_RS04335 | -
phosphatidylglycerol phosphate phosphatase (n-C14:0) | H2O + Phosphatidylglycerophosphate (ditetradecanoyl, n-C14:0) => Phosphatidylglycerol (ditetradecanoyl, n-C14:0) + phosphate | cytosol | 3.1.3.27 | (IC34_RS16380 or WP_017765161.1) or IC34_RS18120 | -
myristoyl-cardiolipin synthase | 2 Phosphatidylglycerol (ditetradecanoyl, n-C14:0) <=> cardiolipin (tetratetradecanoyl, n-C14:0) + Glycerol | cytosol | 2.7.8.- | IC34_RS09265 or IC34_RS14415 | -
palmitoyl-cardiolipin synthase | 2 Phosphatidylglycerol (dihexadecanoyl, n-C16:0) <=> cardiolipin (tetrahexadecanoyl, n-C16:0) + Glycerol | cytosol | 2.7.8.- | IC34_RS14415 or IC34_RS09265 | -
stearoyl-cardiolipin synthase | 2 Phosphatidylglycerol (dioctadecanoyl, n-C18:0) <=> cardiolipin (tetraoctadecanoyl, n-C18:0) + Glycerol | cytosol | 2.7.8.- | IC34_RS14415 or IC34_RS09265 | -
anteisopentadecanoyl-cardiolipin synthase | 2 Phosphatidylglycerol (12-methyl-tetradecanoyl, anteiso-C15) <=> cardiolipin (12-methyl-tetradecanoyl, anteiso-C15) + Glycerol | cytosol | 2.7.8.- | IC34_RS14415 or IC34_RS09265 | -
anteisoheptadecanoyl-cardiolipin synthase | 2 Phosphatidylglycerol (14-methyl-hexadecanoyl, anteiso-C17) <=> cardiolipin (14-methyl-hexadecanoyl, anteiso-C17) + Glycerol | cytosol | 2.7.8.- | IC34_RS14415 or IC34_RS09265 | -
isotetradecanoyl-cardiolipin synthase | 2 Phosphatidylglycerol (12-methyltridecanoyl, iso-C14) <=> cardiolipin (12-methyl-tridecanoyl, iso-C14) + Glycerol | cytosol | 2.7.8.- | IC34_RS09265 or IC34_RS14415 | -
isopentadecanoyl-cardiolipin synthase | 2 Phosphatidylglycerol (13-methyltetradecanoyl, iso-C15) <=> cardiolipin (13-methyl-tetradecanoyl, iso-C15) + Glycerol | cytosol | 2.7.8.- | IC34_RS14415 or IC34_RS09265 | -
isohexadecanoyl-cardiolipin synthase | 2 Phosphatidylglycerol (14-methylpentadecanoyl, iso-C16) <=> cardiolipin (14-methyl-pentadecanoyl, iso-C16) + Glycerol | cytosol | 2.7.8.- | IC34_RS09265 or IC34_RS14415 | -
isoheptadecanoyl-cardiolipin synthase | 2 Phosphatidylglycerol (15-methyl-hexadecanoyl, iso-C17) <=> cardiolipin (15-methyl-hexadecanoyl, iso-C17) + Glycerol | cytosol | 2.7.8.- | IC34_RS14415 or IC34_RS09265 | -
Glycerol dehydrogenase | Glycerol + NAD+ => glycerone + H+ + NADH | cytosol | 1.1.1.6 | (IC34_RS05530 or WP_005306229.1 or WP_026139177.1 or IC34_RS19780) or (IC34_RS19780 or WP_026139177.1 or WP_005306229.1 or IC34_RS05530) | -
Glycerol Kinase | ATP + Glycerol => ADP + Glycerol 3-phosphate + H+ | cytosol | 2.7.1.30 | WP_005299552.1 or IC34_RS00810 | -
glycerol-3-phosphate acyltransferase (C12:0) | Dodecanoyl-ACP (n-C12:0ACP) + Glycerol 3-phosphate => 1-acyl-sn-glycerol 3-phosphate(2-) + acyl carrier protein | cytosol | 2.3.1.15 | (IC34_RS14795 or WP_026139285.1) or (IC34_RS12855 and IC34_RS06285) | -
1-tetradecanoyl-sn-glycerol 3-phosphate O-acyltransferase (n-C12:0) | 1-acyl-sn-glycerol 3-phosphate(2-) + Dodecanoyl-ACP (n-C12:0ACP) => acyl carrier protein + 1,2-didodecanoyl-sn-glycerol 3-phosphate | cytosol | 2.3.1.51 | WP_005305253.1 or IC34_RS17705 or WP_017766373.1 | -
CDP-diacylglycerol synthetase (n-C12:0) | CTP + H+ + 1,2-didodecanoyl-sn-glycerol 3-phosphate => CDP-1,2-didodecanoylglycerol + Diphosphate | cytosol | 2.7.7.41 | WP_005303453.1 or IC34_RS06975 | -
Phosphatidylglycerol synthase (n-C12:0) | CDP-1,2-didodecanoylglycerol + Glycerol 3-phosphate => CMP + H+ + Phosphatidylglycerophosphate (didodecanoyl, n-C12:0) | cytosol | 2.7.8.5 | WP_005302692.1 or IC34_RS04335 | -
phosphatidylglycerol phosphate phosphatase (n-C14:0) | H2O + Phosphatidylglycerophosphate (didodecanoyl, n-C12:0) => Phosphatidylglycerol (didodecanoyl, n-C12:0) + phosphate | cytosol | 3.1.3.27 | (WP_017765161.1 or IC34_RS16380) or IC34_RS18120 | -
Phosphatidylserine syntase (n-C12:0) | CDP-1,2-didodecanoylglycerol + L-serine => CMP + H+ + phosphatidylserine (didodecanoyl, n-C12:0) | cytosol | 2.7.8.8 | IC34_RS11035 | -
Phosphatidylserine decarboxylase (n-C12:0) | H+ + phosphatidylserine (didodecanoyl, n-C12:0) => CO2 + phosphatidylethanolamine (didodecanoyl, n-C12:0) | cytosol | 4.1.1.65 | WP_017764822.1 or IC34_RS19470 or WP_017763974.1 or IC34_RS02605 | -
Lysophospholipase L1 (2-acylglycerophosphotidate, n-C12:0) | 1-acyl-sn-glycerol 3-phosphate(2-) + H2O => laurate + Glycerol 3-phosphate + H+ | cytosol | 3.1.1.5 | IC34_RS03640 or WP_010635635.1 | -
glycerol-3-phosphate acyltransferase (C14:0) | Glycerol 3-phosphate + Myristoyl-ACP (n-C14:0ACP) => 1-tetradecanoyl-sn-glycerol 3-phosphate + acyl carrier protein | cytosol | 2.3.1.15 | (WP_026139285.1 or IC34_RS14795) or (IC34_RS12855 and IC34_RS06285) | -
1-tetradecanoyl-sn-glycerol 3-phosphate O-acyltransferase (n-C14:0) | 1-tetradecanoyl-sn-glycerol 3-phosphate + Myristoyl-ACP (n-C14:0ACP) => acyl carrier protein + 1,2-ditetradecanoyl-sn-glycerol 3-phosphate | cytosol | 2.3.1.51 | WP_017766373.1 or IC34_RS17705 or WP_005305253.1 | -
Lysophospholipase L1 (2-acylglycerophosphotidate, n-C14:0) | 1-tetradecanoyl-sn-glycerol 3-phosphate + H2O => Glycerol 3-phosphate + H+ + tetradecanoate (n-C14:0) | cytosol | 3.1.1.5 | WP_010635635.1 or IC34_RS03640 | -
glycerol-3-phosphate acyltransferase (C14:1) | Glycerol 3-phosphate + cis-tetradec-7-enoyl-[acyl-carrier protein] (n-C14:1) => 1-tetradec-7-enoyl-sn-glycerol 3-phosphate + acyl carrier protein | cytosol | 2.3.1.15 | (WP_026139285.1 or IC34_RS14795) or (IC34_RS12855 and IC34_RS06285) | -
1-tetradec-7-enoyl-sn-glycerol 3-phosphate O-acyltransferase (n-C14:1) | 1-tetradec-7-enoyl-sn-glycerol 3-phosphate + cis-tetradec-7-enoyl-[acyl-carrier protein] (n-C14:1) => acyl carrier protein + 1,2-ditetradec-7-enoyl-sn-glycerol 3-phosphate | cytosol | 2.3.1.51 | WP_005305253.1 or WP_017766373.1 or IC34_RS17705 | -
CDP-diacylglycerol synthetase (n-C14:1) | CTP + H+ + 1,2-ditetradec-7-enoyl-sn-glycerol 3-phosphate => CDP-1,2-ditetradec-7-enoylglycerol + Diphosphate | cytosol | 2.7.7.41 | IC34_RS06975 or WP_005303453.1 | -
Phosphatidylglycerol synthase (n-C14:1) | CDP-1,2-ditetradec-7-enoylglycerol + Glycerol 3-phosphate => CMP + H+ + Phosphatidylglycerophosphate (ditetradec-7-enoyl, n-C14:1) | cytosol | 2.7.8.5 | IC34_RS04335 or WP_005302692.1 | -
phosphatidylglycerol phosphate phosphatase (n-C14:1) | H2O + Phosphatidylglycerophosphate (ditetradec-7-enoyl, n-C14:1) => Phosphatidylglycerol (ditetradec-7-enoyl, n-C14:1) + phosphate | cytosol | 3.1.3.27 | (IC34_RS16380 or WP_017765161.1) or IC34_RS18120 | -
Phosphatidylserine syntase (n-C14:1) | CDP-1,2-ditetradec-7-enoylglycerol + L-serine => CMP + H+ + phosphatidylserine (ditetradec-7-enoyl, n-C14:1) | cytosol | 2.7.8.8 | IC34_RS11035 | -
Phosphatidylserine decarboxylase (n-C14:1) | H+ + phosphatidylserine (ditetradec-7-enoyl, n-C14:1) => CO2 + phosphatidylethanolamine (ditetradec-7-enoyl, n-C14:1) | cytosol | 4.1.1.65 | IC34_RS02605 or WP_017763974.1 or IC34_RS19470 or WP_017764822.1 | -
Lysophospholipase L1 (2-acylglycerophosphotidate, n-C14:1) | 1-tetradec-7-enoyl-sn-glycerol 3-phosphate + H2O => Glycerol 3-phosphate + H+ + tetradecenoate (n-C14:1) | cytosol | 3.1.1.5 | IC34_RS03640 or WP_010635635.1 | -
glycerol-3-phosphate acyltransferase (C16:0) | Glycerol 3-phosphate + Palmitoyl-ACP (n-C16:0ACP) => 1-hexadecanoyl-sn-glycerol 3-phosphate + acyl carrier protein | cytosol | 2.3.1.15 | (WP_026139285.1 or IC34_RS14795) or (IC34_RS12855 and IC34_RS06285) | -
palmitoyl-1-acylglycerol-3-phosphate O-acyltransferase | 1-hexadecanoyl-sn-glycerol 3-phosphate + Palmitoyl-CoA (n-C16:0CoA) => CoA + 1,2-dihexadecanoyl-sn-glycerol 3-phosphate | cytosol | 2.3.1.51 | IC34_RS17705 or WP_017766373.1 or WP_005305253.1 | -
CDP-diacylglycerol synthetase (n-C16:0) | CTP + H+ + 1,2-dihexadecanoyl-sn-glycerol 3-phosphate => CDP-1,2-dihexadecanoylglycerol + Diphosphate | cytosol | 2.7.7.41 | WP_005303453.1 or IC34_RS06975 | -
Phosphatidylglycerol synthase (n-C16:0) | CDP-1,2-dihexadecanoylglycerol + Glycerol 3-phosphate => CMP + H+ + Phosphatidylglycerophosphate (dihexadecanoyl, n-C16:0) | cytosol | 2.7.8.5 | WP_005302692.1 or IC34_RS04335 | -
phosphatidylglycerol phosphate phosphatase (n-C16:0) | H2O + Phosphatidylglycerophosphate (dihexadecanoyl, n-C16:0) => Phosphatidylglycerol (dihexadecanoyl, n-C16:0) + phosphate | cytosol | 3.1.3.27 | (WP_017765161.1 or IC34_RS16380) or IC34_RS18120 | -
Phosphatidylserine syntase (n-C16:0) | CDP-1,2-dihexadecanoylglycerol + L-serine => CMP + H+ + phosphatidylserine (dihexadecanoyl, n-C16:0) | cytosol | 2.7.8.8 | IC34_RS11035 | -
Phosphatidylserine decarboxylase (n-C16:0) | H+ + phosphatidylserine (dihexadecanoyl, n-C16:0) => CO2 + phosphatidylethanolamine (dihexadecanoyl, n-C16:0) | cytosol | 4.1.1.65 | IC34_RS19470 or WP_017763974.1 or IC34_RS02605 or WP_017764822.1 | -
1-hexadecanoyl-sn-glycerol 3-phosphate O-acyltransferase (n-C16:0) | 1-hexadecanoyl-sn-glycerol 3-phosphate + Palmitoyl-ACP (n-C16:0ACP) => acyl carrier protein + 1,2-dihexadecanoyl-sn-glycerol 3-phosphate | cytosol | 2.3.1.51 | WP_017766373.1 or IC34_RS17705 or WP_005305253.1 | -
Lysophospholipase L1 (2-acylglycerophosphotidate, n-C16:0) | 1-hexadecanoyl-sn-glycerol 3-phosphate + H2O => Glycerol 3-phosphate + H+ + Hexadecanoate (n-C16:0) | cytosol | 3.1.1.5 | WP_010635635.1 or IC34_RS03640 | -
glycerol-3-phosphate acyltransferase (C16:1) | Glycerol 3-phosphate + cis-hexadec-9-enoyl-[acyl-carrier protein] (n-C16:1) => 1-hexadec-9-enoyl-sn-glycerol 3-phosphate + acyl carrier protein | cytosol | 2.3.1.15 | (WP_026139285.1 or IC34_RS14795) or (IC34_RS06285 and IC34_RS12855) | -
1-hexadec-7-enoyl-sn-glycerol 3-phosphate O-acyltransferase (n-C16:1) | 1-hexadec-9-enoyl-sn-glycerol 3-phosphate + cis-hexadec-9-enoyl-[acyl-carrier protein] (n-C16:1) => acyl carrier protein + 1,2-dihexadec-9-enoyl-sn-glycerol 3-phosphate | cytosol | 2.3.1.51 | WP_005305253.1 or WP_017766373.1 or IC34_RS17705 | -
CDP-diacylglycerol synthetase (n-C16:1) | CTP + H+ + 1,2-dihexadec-9-enoyl-sn-glycerol 3-phosphate => CDP-1,2-dihexadec-9-enoylglycerol + Diphosphate | cytosol | 2.7.7.41 | WP_005303453.1 or IC34_RS06975 | -
Phosphatidylglycerol synthase (n-C16:1) | CDP-1,2-dihexadec-9-enoylglycerol + Glycerol 3-phosphate => CMP + H+ + Phosphatidylglycerophosphate (dihexadec-9-enoyl, n-C16:1) | cytosol | 2.7.8.5 | IC34_RS04335 or WP_005302692.1 | -
phosphatidylglycerol phosphate phosphatase (n-C16:1) | H2O + Phosphatidylglycerophosphate (dihexadec-9-enoyl, n-C16:1) => Phosphatidylglycerol (dihexadec-9-enoyl, n-C16:1) + phosphate | cytosol | 3.1.3.27 | (WP_017765161.1 or IC34_RS16380) or IC34_RS18120 | -
Phosphatidylserine syntase (n-C16:1) | CDP-1,2-dihexadec-9-enoylglycerol + L-serine => CMP + H+ + phosphatidylserine (dihexadec-9-enoyl, n-C16:1) | cytosol | 2.7.8.8 | IC34_RS11035 | -
Phosphatidylserine decarboxylase (n-C16:1) | H+ + phosphatidylserine (dihexadec-9-enoyl, n-C16:1) => CO2 + phosphatidylethanolamine (dihexadec-9enoyl, n-C16:1) | cytosol | 4.1.1.65 | WP_017764822.1 or IC34_RS02605 or WP_017763974.1 or IC34_RS19470 | -
Lysophospholipase L1 (2-acylglycerophosphotidate, n-C16:1) | 1-hexadec-9-enoyl-sn-glycerol 3-phosphate + H2O => Glycerol 3-phosphate + H+ + Hexadecenoate (n-C16:1) | cytosol | 3.1.1.5 | WP_010635635.1 or IC34_RS03640 | -
glycerol-3-phosphate acyltransferase (C18:0) | Glycerol 3-phosphate + Octadecanoyl-ACP (n-C18:0ACP) => 1-octadecanoyl-sn-glycerol 3-phosphate + acyl carrier protein | cytosol | 2.3.1.15 | (IC34_RS14795 or WP_026139285.1) or (IC34_RS12855 and IC34_RS06285) | -
stearoyl-1-acylglycerol-3-phosphate O-acyltransferase | 1-octadecanoyl-sn-glycerol 3-phosphate + Stearoyl-CoA (n-C18:0CoA) => CoA + 1,2-dioctadecanoyl-sn-glycerol 3-phosphate | cytosol | 2.3.1.51 | WP_017766373.1 or IC34_RS17705 or WP_005305253.1 | -
CDP-diacylglycerol synthetase (n-C18:0) | CTP + H+ + 1,2-dioctadecanoyl-sn-glycerol 3-phosphate => CDP-1,2-dioctadecanoylglycerol + Diphosphate | cytosol | 2.7.7.41 | IC34_RS06975 or WP_005303453.1 | -
Phosphatidylglycerol synthase (n-C18:0) | CDP-1,2-dioctadecanoylglycerol + Glycerol 3-phosphate => CMP + H+ + Phosphatidylglycerophosphate (dioctadecanoyl, n-C18:0) | cytosol | 2.7.8.5 | WP_005302692.1 or IC34_RS04335 | -
phosphatidylglycerol phosphate phosphatase (n-C18:0) | H2O + Phosphatidylglycerophosphate (dioctadecanoyl, n-C18:0) => Phosphatidylglycerol (dioctadecanoyl, n-C18:0) + phosphate | cytosol | 3.1.3.27 | (WP_017765161.1 or IC34_RS16380) or IC34_RS18120 | -
Phosphatidylserine syntase (n-C18:0) | CDP-1,2-dioctadecanoylglycerol + L-serine => CMP + H+ + phosphatidylserine (dioctadecanoyl, n-C18:0) | cytosol | 2.7.8.8 | IC34_RS11035 | -
Phosphatidylserine decarboxylase (n-C18:0) | H+ + phosphatidylserine (dioctadecanoyl, n-C18:0) => CO2 + phosphatidylethanolamine (dioctadecanoyl, n-C18:0) | cytosol | 4.1.1.65 | WP_017763974.1 or IC34_RS19470 or IC34_RS02605 or WP_017764822.1 | -
1-octadecanoyl-sn-glycerol 3-phosphate O-acyltransferase (n-C18:0) | 1-octadecanoyl-sn-glycerol 3-phosphate + Octadecanoyl-ACP (n-C18:0ACP) => acyl carrier protein + 1,2-dioctadecanoyl-sn-glycerol 3-phosphate | cytosol | 2.3.1.51 | IC34_RS17705 or WP_017766373.1 or WP_005305253.1 | -
Lysophospholipase L1 (2-acylglycerophosphotidate, n-C18:0) | 1-octadecanoyl-sn-glycerol 3-phosphate + H2O => Glycerol 3-phosphate + H+ + octadecanoate (n-C18:0) | cytosol | 3.1.1.5 | WP_010635635.1 or IC34_RS03640 | -
glycerol-3-phosphate acyltransferase (C18:1) | Glycerol 3-phosphate + cis-octadec-11-enoyl-[acyl-carrier protein] (n-C18:1) => 1-octadec-11-enoyl-sn-glycerol 3-phosphate + acyl carrier protein | cytosol | 2.3.1.15 | (WP_026139285.1 or IC34_RS14795) or (IC34_RS06285 and IC34_RS12855) | -
1-octadec-7-enoyl-sn-glycerol 3-phosphate O-acyltransferase (n-C18:1) | 1-octadec-11-enoyl-sn-glycerol 3-phosphate + cis-octadec-11-enoyl-[acyl-carrier protein] (n-C18:1) => acyl carrier protein + 1,2-dioctadec-11-enoyl-sn-glycerol 3-phosphate | cytosol | 2.3.1.51 | WP_017766373.1 or IC34_RS17705 or WP_005305253.1 | -
CDP-diacylglycerol synthetase (n-C18:1) | CTP + H+ + 1,2-dioctadec-11-enoyl-sn-glycerol 3-phosphate => CDP-1,2-dioctadec-11-enoylglycerol + Diphosphate | cytosol | 2.7.7.41 | WP_005303453.1 or IC34_RS06975 | -
Phosphatidylglycerol synthase (n-C18:1) | CDP-1,2-dioctadec-11-enoylglycerol + Glycerol 3-phosphate => CMP + H+ + Phosphatidylglycerophosphate (dioctadec-11-enoyl, n-C18:1) | cytosol | 2.7.8.5 | IC34_RS04335 or WP_005302692.1 | -
phosphatidylglycerol phosphate phosphatase (n-C18:1) | H2O + Phosphatidylglycerophosphate (dioctadec-11-enoyl, n-C18:1) => Phosphatidylglycerol (dioctadec-11-enoyl, n-C18:1) + phosphate | cytosol | 3.1.3.27 | (IC34_RS16380 or WP_017765161.1) or IC34_RS18120 | -
Phosphatidylserine syntase (n-C18:1) | CDP-1,2-dioctadec-11-enoylglycerol + L-serine => CMP + H+ + phosphatidylserine (dioctadec-11-enoyl, n-C18:1) | cytosol | 2.7.8.8 | IC34_RS11035 | -
Phosphatidylserine decarboxylase (n-C18:1) | H+ + phosphatidylserine (dioctadec-11-enoyl, n-C18:1) => CO2 + phosphatidylethanolamine (dioctadec-11-enoyl, n-C18:1) | cytosol | 4.1.1.65 | WP_017764822.1 or WP_017763974.1 or IC34_RS02605 or IC34_RS19470 | -
Lysophospholipase L1 (2-acylglycerophosphotidate, n-C18:1) | 1-octadec-11-enoyl-sn-glycerol 3-phosphate + H2O => Glycerol 3-phosphate + H+ + octadecenoate (n-C18:1) | cytosol | 3.1.1.5 | WP_010635635.1 or IC34_RS03640 | -
anteisopentadecanoyl-glycerol-3-phosphate O-acyltransferase | fa4coa,Anteiso-C15:0 CoA Anteisopentadecanoyl-CoA + Glycerol 3-phosphate + H+ => 1-anteisopentadecanoyl-sn-glycerol 3-phosphate (12-methyl-tetradecanoyl, anteiso-C15) + CoA | cytosol | 2.3.1.15 | (IC34_RS14795 or WP_026139285.1) or (IC34_RS12855 and IC34_RS06285) | -
anteisopentadecanoyl-1-acylglycerol-3-phosphate O-acyltransferase | 1-anteisopentadecanoyl-sn-glycerol 3-phosphate (12-methyl-tetradecanoyl, anteiso-C15) + fa4coa,Anteiso-C15:0 CoA Anteisopentadecanoyl-CoA => CoA + H+ + 1,2-dianteisopentadecanoyl-sn-glycerol 3-phosphate (12-methyl-tetradecanoyl, anteiso-C15) | cytosol | 2.3.1.51 | IC34_RS17705 or WP_017766373.1 or WP_005305253.1 | -
anteisopentadecanoyl-phosphatidate cytidylyltransferase | CTP + H+ + 1,2-dianteisopentadecanoyl-sn-glycerol 3-phosphate (12-methyl-tetradecanoyl, anteiso-C15) => CDP-1,2-dianteisopentadecanoylglycerol (12-methyl-tetradecanoyl, anteiso-C15) + Diphosphate | cytosol | 2.7.7.41 | IC34_RS06975 or WP_005303453.1 | -
anteisopentadecanoyl-CDPdiacylglycerolsn-glycerol-3-phosphate 3-phosphatidyltransferase | CDP-1,2-dianteisopentadecanoylglycerol (12-methyl-tetradecanoyl, anteiso-C15) + Glycerol 3-phosphate => CMP + H+ + Phosphatidylglycerophosphate (12-methyl-tetradecanoyl, anteiso-C15) | cytosol | 2.7.8.5 | IC34_RS04335 or WP_005302692.1 | -
anteisopentadecanoyl-Phosphatidylglycerophosphate phosphohydrolase | H2O + Phosphatidylglycerophosphate (12-methyl-tetradecanoyl, anteiso-C15) => Phosphatidylglycerol (12-methyl-tetradecanoyl, anteiso-C15) + phosphate | cytosol | 3.1.3.27 | (WP_017765161.1 or IC34_RS16380) or IC34_RS18120 | -
anteisopentadecanoyl-CDPdiacylglycerol-serine O-phosphatidyltransferase | CDP-1,2-dianteisopentadecanoylglycerol (12-methyl-tetradecanoyl, anteiso-C15) + L-serine => CMP + H+ + Phosphatidylserine (12-methyl-tetradecanoyl, anteiso-C15) | cytosol | 2.7.8.8 | IC34_RS11035 | -
anteisopentadecanoyl-phosphatidylserine decarboxylase | H+ + Phosphatidylserine (12-methyl-tetradecanoyl, anteiso-C15) => CO2 + Phosphatidylethanolamine (12-methyl-tetradecanoyl, anteiso-C15) | cytosol | 4.1.1.65 | IC34_RS02605 or WP_017763974.1 or IC34_RS19470 or WP_017764822.1 | -
anteisoheptadecanoyl-glycerol-3-phosphate O-acyltransferase | fa12coa,Anteiso-C17:0 CoA Anteisoheptadecanoyl-CoA + Glycerol 3-phosphate => 1-anteisoheptadecanoyl-sn-glycerol 3-phosphate (14-methyl-hexadecanoyl, anteiso-C17) + CoA | cytosol | 2.3.1.15 | (IC34_RS14795 or WP_026139285.1) or (IC34_RS06285 and IC34_RS12855) | -
anteisoheptadecanoyl-1-acylglycerol-3-phosphate O-acyltransferase | 1-anteisoheptadecanoyl-sn-glycerol 3-phosphate (14-methyl-hexadecanoyl, anteiso-C17) + fa12coa,Anteiso-C17:0 CoA Anteisoheptadecanoyl-CoA => CoA + 1,2-dianteisoheptadecanoyl-sn-glycerol 3-phosphate (14-methyl-hexadecanoyl, anteiso-C17) | cytosol | 2.3.1.51 | WP_017766373.1 or IC34_RS17705 or WP_005305253.1 | -
anteisoheptadecanoyl-phosphatidate cytidylyltransferase | CTP + H+ + 1,2-dianteisoheptadecanoyl-sn-glycerol 3-phosphate (14-methyl-hexadecanoyl, anteiso-C17) => CDP-1,2-dianteisoheptadecanoylglycerol (14-methyl-hexadecanoyl, anteiso-C17) + Diphosphate | cytosol | 2.7.7.41 | IC34_RS06975 or WP_005303453.1 | -
anteisoheptadecanoyl-CDPdiacylglycerolsn-glycerol-3-phosphate 3-phosphatidyltransferase | CDP-1,2-dianteisoheptadecanoylglycerol (14-methyl-hexadecanoyl, anteiso-C17) + Glycerol 3-phosphate => CMP + H+ + Phosphatidylglycerophosphate (14-methyl-hexadecanoyl, anteiso-C17) | cytosol | 2.7.8.5 | WP_005302692.1 or IC34_RS04335 | -
anteisoheptadecanoyl-Phosphatidylglycerophosphate phosphohydrolase | H2O + Phosphatidylglycerophosphate (14-methyl-hexadecanoyl, anteiso-C17) => Phosphatidylglycerol (14-methyl-hexadecanoyl, anteiso-C17) + phosphate | cytosol | 3.1.3.27 | (IC34_RS16380 or WP_017765161.1) or IC34_RS18120 | -
anteisoheptadecanoyl-CDPdiacylglycerol-serine O-phosphatidyltransferase | CDP-1,2-dianteisoheptadecanoylglycerol (14-methyl-hexadecanoyl, anteiso-C17) + L-serine => CMP + H+ + Phosphatidylserine (14-methyl-hexadecanoyl, anteiso-C17) | cytosol | 2.7.8.8 | IC34_RS11035 | -
anteisoheptadecanoyl-phosphatidylserine decarboxylase | H+ + Phosphatidylserine (14-methyl-hexadecanoyl, anteiso-C17) => CO2 + Phosphatidylethanolamine (14-methyl-hexadecanoyl, anteiso-C17) | cytosol | 4.1.1.65 | IC34_RS19470 or WP_017763974.1 or IC34_RS02605 or WP_017764822.1 | -
isotetradecanoyl-glycerol-3-phosphate O-acyltransferase | Glycerol 3-phosphate + H+ + fa1coa,Iso-C14:0 CoA Isotetradecanoyl-CoA => 1-isotetradecanoyl-sn-glycerol 3-phosphate (12-methyl-tridecanoyl, iso-C14) + CoA | cytosol | 2.3.1.15 | (IC34_RS14795 or WP_026139285.1) or (IC34_RS06285 and IC34_RS12855) | -
isotetradecanoyl-1-acylglycerol-3-phosphate O-acyltransferase | 1-isotetradecanoyl-sn-glycerol 3-phosphate (12-methyl-tridecanoyl, iso-C14) + fa1coa,Iso-C14:0 CoA Isotetradecanoyl-CoA => CoA + H+ + 1,2-diisotetradecanoyl-sn-glycerol 3-phosphate (12-methyl-tridecanoyl, iso-C14) | cytosol | 2.3.1.51 | WP_005305253.1 or WP_017766373.1 or IC34_RS17705 | -

Subsystem: Glycerophospholipid metabolism